The Consensus Genome-Scale Metabolic Model of Yeast (hongzhonglu/digital_cell_course): Cysteine and methionine metabolism
Organism: Saccharomyces cerevisiae S288C
19 reactions and 21 genes.

1. 5'-methylthioadenosine phosphorylase, EC 2.4.2.28
   5'-S-methyl-5'-thioadenosine + phosphate => adenine + S-methyl-5-thio-alpha-D-ribose 1-phosphate  (cytoplasm)
   Genes: MEU1 [YLR017W]
   Evidence: PMID 14506228

2. 5-methylthioribose-1-phosphate isomerase
   S-methyl-5-thio-alpha-D-ribose 1-phosphate <=> S-methyl-5-thio-D-ribulose 1-phosphate  (cytoplasm)
   Genes: MRI1 [YPR118W]
   Evidence: PMID 14506228

3. 5-methylthio-5-deoxy-D-ribulose 1-phosphate dehydratase
   S-methyl-5-thio-D-ribulose 1-phosphate => 5-(methylsulfanyl)-2,3-dioxopentyl phosphate + H2O  (cytoplasm)
   Genes: MDE1 [YJR024C]
   Evidence: PMID 14506228
   Note: MetaNetX ID curated (PR #220)

4. 2,3-diketo-5-methylthio-1-phosphopentane degradation reaction, EC 1.13.11.54, 3.1.3.77
   5-(methylsulfanyl)-2,3-dioxopentyl phosphate + 3 H2O => 4-methylthio-2-oxobutanoate + formate + 6 H+ + phosphate  (cytoplasm)
   Genes: UTR4 [YEL038W] and ADI1 [YMR009W]
   Evidence: PMID 14506228

5. 2-keto-4-methylthiobutyrate transamination
   4-methylthio-2-oxobutanoate + L-glutamate => 2-oxoglutarate + L-methionine  (cytoplasm)
   Genes: BAT1 [YHR208W] or BAT2 [YJR148W] or ARO8 [YGL202W] or ARO9 [YHR137W]
   Evidence: PMID 14506228

6. 2-aminobutanoate:2-oxoglutarate aminotransferase, EC 2.6.1.42
   2-oxobutanoate + L-glutamate <=> 2-oxoglutarate + 2-aminobutanoate  (cytoplasm)
   Note: added after the Biolog update (PR #149); 2-aminobutanoate_N Source

7. methionine adenosyltransferase, EC 2.5.1.6
   ATP + H2O + L-methionine => diphosphate + phosphate + S-adenosyl-L-methionine  (cytoplasm)
   Genes: SAM2 [YDR502C] or SAM1 [YLR180W]
   Evidence: PMID 194884

8. N-Acyl-Aliphatic-L-Amino Acid Amidohydrolase, EC 3.5.1.14
   H2O + N(alpha)-acetyl-L-methionine <=> acetate + L-methionine  (cytoplasm)
   Note: added after the Biolog update (PR #149); N(alpha)-acetyl-L-methionine_S Source

9. adenosylhomocysteinase, EC 3.3.1.1
   H2O + S-adenosyl-L-homocysteine => adenosine + L-homocysteine  (cytoplasm)
   Genes: SAH1 [YER043C]
   Evidence: PMID 15556636

10. methionine synthase, EC 2.1.1.14
   5-methyltetrahydrofolate + L-homocysteine => L-methionine + THF  (cytoplasm)
   Genes: MET6 [YER091C]
   Evidence: PMID 16083849
   Note: model.S(601,584) curated (PR #222)

11. O3-acetyl-L-serine:hydrogen-sulfide 2-amino-2-carboxyethyltransferase; O3-acetyl-L-serine acetate-lyase (adding hydrogen sulfide), EC 2.5.1.47
   O-acetyl-L-serine + hydrogen sulfide <=> acetate + L-cysteine  (mitochondrion)
   Genes: MCY1 [YGR012W]
   Note: added after new annotation (PR #142)

12. Iron sulfur cluster assembly protein 2, mitochondrial (Iron sulfur cluster scaffold protein 2)
   S-sulfanyl-[L-cysteine desulfurase] + [disordered-form [Fe-S] cluster scaffold protein] => S-sulfanyl-[cysteine desulfurase]-[disordered-form scaffold protein] complex  (mitochondrion)
   Genes: ISU2 [YOR226C] or ISU1 [YPL135W]
   Note: added after new annotation (PR #142)

13. 3-Sulfino-L-alanine 4-carboxy-lyase, EC 3.13.1.-
   H2O + 3-sulfino-L-alanine => H+ + L-alanine + sulphite  (cytoplasm)
   Note: added after the Biolog update (PR #149); rhea:28278;3-sulfino-L-alanine_S Source | model.S(601,3735) curated (PR #222)

14. Amino-Acid N-Acetyltransferase
   coenzyme A + H+ + N-acetyl-L-cysteine <=> acetyl-CoA + L-cysteine  (cytoplasm)
   Note: added after the Biolog update (PR #149); bigg:RE2223M;N-acetyl-L-cysteine_S Source

15. homoserine O-trans-acetylase, EC 2.3.1.31
   acetyl-CoA + L-homoserine => coenzyme A + O-acetyl-L-homoserine  (cytoplasm)
   Genes: MET2 [YNL277W]
   Evidence: PMID 16232856

16. O-acetylhomoserine (thiol)-lyase, EC 2.5.1.47, 2.5.1.49
   hydrogen sulfide + O-acetyl-L-homoserine => acetate + L-homocysteine  (cytoplasm)
   Genes: MET17 [YLR303W]
   Evidence: PMID 15042590
   Note: model.S(601,655) curated (PR #222)

17. O-succinylhomoserine lyase (L-cysteine), EC 4.4.1.1
   L-cysteine + O-succinyl-L-homoserine <=> H+ + L-cystathionine + succinate  (cytoplasm)
   Genes: HSU1 [YLL058W] or YML082W or CYS3 [YAL012W]
   Evidence: PMID 8511969

18. cystathionine g-lyase, EC 4.4.1.1
   H2O + L-cystathionine => 2-oxobutanoate + ammonium + L-cysteine  (cytoplasm)
   Genes: CYS3 [YAL012W]
   Evidence: PMID 1577698

19. L-cysteate bisulfite-lyase (deaminating), EC 4.4.1.25
   H2O + L-cysteate => ammonium + H+ + pyruvate + sulphite  (cytoplasm)
   Note: added after the Biolog update (PR #149); rhea:13441;L-cysteate_S Source | model.S(601,3772) curated (PR #222)